Redox Metabolism in an organism or community that the file does not name
Subsystem of SRR9275439.asm1 (Gibbons-Lab/2021_microbiome_course_data), a genome-scale metabolic model of an organism or community that the file does not name. It holds 7 reactions and 7 genes.
The model file names no subsystems; reactions are grouped by the subsystem or pathway that their identifiers have in BiGG, VMH, KEGG or MetaCyc, so a group may be only a fragment of its pathway.

reaction | equation | compartment | EC | gene rule | PMID
Aldehyde dehydrogenase  formaldehyde  NAD | Formaldehyde + H2O + NAD+ => Formate + 2 H+ + NADH | cytosol | 1.2.1.46 | k141_101_83 or k141_69_4 | -
CYTBD2 | 2 H+ [cytosol] + Menaquinol 8 [cytosol] + 0.5 O2 [cytosol] => H2O [cytosol] + 2 H+ [extracellular space] + Menaquinone 8 [cytosol] | several | - | k141_112_2 | -
MYCTR | 2 Mycothiol (reduced) + NADP+ <=> H+ + Mycothiol (oxidized - dimer) + NADPH | cytosol | - | k141_39_2 | -
MYCTR2 | Oxidized glutathione + 2 Mycothiol (reduced) => 2 Reduced glutathione + Mycothiol (oxidized - dimer) | cytosol | - | k141_39_2 | -
Nitronate Monooxygenase | Ethanolamine + Reduced FMN + O2 => Acetaldehyde + FMN C17H19N4O9P + Nitrite + 6 H+ | cytosol | - | k141_33_84 or k141_39_15 | -
CMCBTFL | Carboxymycobactin T (R=8 carbon, final carbon is carboxyl group) [cytosol] + Iron (Fe3+) [extracellular space] => Iron(III) chelated carboxymycobactin T (R=8 carbon, final carbon is carboxyl group) [cytosol] | several | - | k141_101_320 | -
CMCBTFU | Iron(III) chelated carboxymycobactin T (R=8 carbon, final carbon is carboxyl group) => Carboxymycobactin T (R=8 carbon, final carbon is carboxyl group) + Iron (Fe3+) + H+ | cytosol | - | k141_101_320 | -